# Biosynthesis of cofactors - Salmonella enterica subsp. enterica serovar Enteritidis EC20090332 (part 2 of 2)
KEGG pathway senv01240
Organism: Salmonella enterica subsp. enterica serovar Enteritidis EC20090332 (Prokaryotes > Bacteria > Enterobacteria > Salmonella)
Genes are placed on KEGG's reference pathway by orthology. The organism may not use every step.

[Pyridoxal phosphate biosynthesis, erythrose-4P => pyridoxal-P (module M00124, complete in this genome)]
(3) 2-Oxo-3-hydroxy-4-phosphobutanoate <=> O-Phospho-4-hydroxy-L-threonine. O-Phospho-4-hydroxy-L-threonine + 2-Oxoglutarate <=> 2-Oxo-3-hydroxy-4-phosphobutanoate + L-Glutamate (R05085, EC 2.6.1.52). Catalysed by phosphoserine aminotransferase: AU39_04560.
(4) O-Phospho-4-hydroxy-L-threonine => 2-Amino-3-oxo-4-phosphonooxybutyrate. O-Phospho-4-hydroxy-L-threonine + NAD+ <=> 2-Amino-3-oxo-4-phosphonooxybutyrate + NADH + H+ (R05681, EC 1.1.1.262). Catalysed by 4-hydroxythreonine-4-phosphate dehydrogenase: pdxA (AU39_00455).
(5) 2-Amino-3-oxo-4-phosphonooxybutyrate => 3-Amino-2-oxopropyl phosphate. 2-Amino-3-oxo-4-phosphonooxybutyrate <=> 3-Amino-2-oxopropyl phosphate + CO2 (R07406, EC 1.1.1.262). Catalysed by 4-hydroxythreonine-4-phosphate dehydrogenase: pdxA.
(6) 3-Amino-2-oxopropyl phosphate => Pyridoxine phosphate. 3-Amino-2-oxopropyl phosphate + 1-Deoxy-D-xylulose 5-phosphate <=> Pyridoxine phosphate + Orthophosphate + 2 H2O (R05838, EC 2.6.99.2). Catalysed by pyridoxine 5-phosphate synthase: AU39_12965.
(7) Pyridoxine phosphate => Pyridoxal phosphate. Pyridoxine phosphate + Oxygen <=> Hydrogen peroxide + Pyridoxal phosphate (R00278, EC 1.4.3.5). Catalysed by pyridoxamine 5'-phosphate oxidase: AU39_08290.

[De novo pyrimidine biosynthesis, glutamine (+ PRPP) => UMP (module M00051, complete in this genome)]
(1) L-Glutamine => Carbamoyl phosphate. 2 ATP + L-Glutamine + HCO3- + H2O <=> 2 ADP + Orthophosphate + L-Glutamate + Carbamoyl phosphate (R00575, EC 6.3.5.5). Catalysed by carbamoyl-phosphate synthase large subunit: carB (AU39_00330); carbamoyl-phosphate synthase small subunit: AU39_00325.
(2) Carbamoyl phosphate => N-Carbamoyl-L-aspartate. Carbamoyl phosphate + L-Aspartate <=> Orthophosphate + N-Carbamoyl-L-aspartate (R01397, EC 2.1.3.2). Catalysed by aspartate carbamoyltransferase catalytic subunit: AU39_21765; aspartate carbamoyltransferase regulatory subunit: AU39_21760.
(3) N-Carbamoyl-L-aspartate => (S)-Dihydroorotate. (S)-Dihydroorotate + H2O <=> N-Carbamoyl-L-aspartate (R01993, EC 3.5.2.3). Catalysed by dihydroorotase: AU39_09765, AU39_21690.
(4) (S)-Dihydroorotate => Orotate. (S)-Dihydroorotate + Quinone <=> Orotate + Hydroquinone (R01868, EC 1.3.5.2). Catalysed by dihydroorotate dehydrogenase: AU39_04760.
(5) Orotate + 5-Phospho-alpha-D-ribose 1-diphosphate => Orotidine 5'-phosphate. Orotidine 5'-phosphate + Diphosphate <=> Orotate + 5-Phospho-alpha-D-ribose 1-diphosphate (R01870, EC 2.4.2.10). Catalysed by orotate phosphoribosyltransferase: pyrE (AU39_18350).
(6) Orotidine 5'-phosphate => UMP. Orotidine 5'-phosphate <=> UMP + CO2 (R00965, EC 4.1.1.23). Catalysed by orotidine-5'-phosphate decarboxylase: AU39_06835.

[Pyrimidine ribonucleotide biosynthesis, UMP => UDP/UTP,CDP/CTP (module M00052, complete in this genome)]
(1) UMP <=> UDP. ATP + UMP <=> ADP + UDP (R00158, EC 2.7.4.22). Catalysed by uridylate kinase: AU39_01115.
(2) UDP <=> UTP. ATP + UDP <=> ADP + UTP (R00156, EC 2.7.4.6). Catalysed by nucleoside-diphosphate kinase: AU39_12710.
(3) UTP => CTP. ATP + UTP + Ammonia <=> ADP + Orthophosphate + CTP (R00571, EC 6.3.4.2). Catalysed by CTP synthase: pyrG (AU39_14190). Alternatively: ATP + UTP + L-Glutamine + H2O <=> ADP + Orthophosphate + CTP + L-Glutamate (R00573, EC 6.3.4.2). Catalysed by CTP synthase: pyrG.
(4) CTP <=> CDP. ATP + CDP <=> ADP + CTP (R00570, EC 2.7.4.6). Catalysed by nucleoside-diphosphate kinase: AU39_12710.

[NAD biosynthesis, aspartate => quinolinate => NAD (module M00115, complete in this genome)]
(1) L-Aspartate => Iminoaspartate. L-Aspartate + Oxygen <=> Iminoaspartate + Hydrogen peroxide (R00481, EC 1.4.3.16). Catalysed by L-aspartate oxidase: AU39_13015.
(2) Iminoaspartate => Quinolinate. Quinolinate + 2 H2O + Orthophosphate <=> Iminoaspartate + Glycerone phosphate (R04292, EC 2.5.1.72). Catalysed by quinolinate synthase: AU39_03645.
(3) Quinolinate => Nicotinate D-ribonucleotide. Nicotinate D-ribonucleotide + Diphosphate + CO2 <=> Quinolinate + 5-Phospho-alpha-D-ribose 1-diphosphate (R03348, EC 2.4.2.19). Catalysed by nicotinate-nucleotide pyrophosphorylase (carboxylating): AU39_00735.
(4) Nicotinate D-ribonucleotide => Deamino-NAD+. ATP + Nicotinate D-ribonucleotide <=> Diphosphate + Deamino-NAD+ (R03005, EC 2.7.7.18). Catalysed by nicotinate-nucleotide adenylyltransferase: AU39_03145.
(5) Deamino-NAD+ => NAD+. ATP + Deamino-NAD+ + Ammonia <=> AMP + Diphosphate + NAD+ (R00189, EC 6.3.1.5). Catalysed by NAD+ synthase: nadE (AU39_08980).

[Pantothenate biosynthesis, valine/L-aspartate => pantothenate (module M00119, complete in this genome)]
(1) L-Valine <=> 3-Methyl-2-oxobutanoic acid. L-Valine + 2-Oxoglutarate <=> 3-Methyl-2-oxobutanoic acid + L-Glutamate (R01214, EC 2.6.1.42). Catalysed by branched-chain amino acid aminotransferase: AU39_19160.
(2) 3-Methyl-2-oxobutanoic acid => 2-Dehydropantoate. 5,10-Methylenetetrahydrofolate + 3-Methyl-2-oxobutanoic acid + H2O <=> Tetrahydrofolate + 2-Dehydropantoate (R01226, EC 2.1.2.11). Catalysed by 3-methyl-2-oxobutanoate hydroxymethyltransferase: panB (AU39_00930).
(3) 2-Dehydropantoate => (R)-Pantoate. (R)-Pantoate + NADP+ <=> 2-Dehydropantoate + NADPH + H+ (R02472, EC 1.1.1.169). Catalysed by 2-dehydropantoate 2-reductase: AU39_02125, AU39_12940.
(4) New starting compound: L-Aspartate => beta-Alanine. L-Aspartate <=> beta-Alanine + CO2 (R00489, EC 4.1.1.11). Catalysed by aspartate 1-decarboxylase: AU39_00920.
(5) (R)-Pantoate + beta-Alanine => Pantothenate. ATP + (R)-Pantoate + beta-Alanine <=> AMP + Diphosphate + Pantothenate (R02473, EC 6.3.2.1). Catalysed by pantoate--beta-alanine ligase: panC (AU39_00925).

[Coenzyme A biosynthesis, pantothenate => CoA (module M00120, complete in this genome)]
(1) Pantothenate => D-4'-Phosphopantothenate. ATP + Pantothenate <=> ADP + D-4'-Phosphopantothenate (R03018, EC 2.7.1.33). Catalysed by type I pantothenate kinase: AU39_20360.
(2) D-4'-Phosphopantothenate => (R)-4'-Phosphopantothenoyl-L-cysteine. CTP + D-4'-Phosphopantothenate + L-Cysteine <=> CMP + Diphosphate + (R)-4'-Phosphopantothenoyl-L-cysteine (R04231, EC 6.3.2.5). Catalysed by phosphopantothenoylcysteine decarboxylase / phosphopantothenate---cysteine ligase: AU39_18335.
(3) (R)-4'-Phosphopantothenoyl-L-cysteine => Pantetheine 4'-phosphate. (R)-4'-Phosphopantothenoyl-L-cysteine <=> Pantetheine 4'-phosphate + CO2 (R03269, EC 4.1.1.36). Catalysed by phosphopantothenoylcysteine decarboxylase / phosphopantothenate---cysteine ligase: AU39_18335.
(4) Pantetheine 4'-phosphate => Dephospho-CoA. ATP + Pantetheine 4'-phosphate <=> Diphosphate + Dephospho-CoA (R03035, EC 2.7.7.3). Catalysed by pantetheine-phosphate adenylyltransferase: coaD (AU39_18310).
(5) Dephospho-CoA => CoA. ATP + Dephospho-CoA <=> ADP + CoA (R00130, EC 2.7.1.24). Catalysed by dephospho-CoA kinase: coaE (AU39_00710).

[Biotin biosynthesis, pimeloyl-ACP/CoA => biotin (module M00123, complete in this genome)]
(1) Pimeloyl-[acyl-carrier protein] => 8-Amino-7-oxononanoate. Pimeloyl-[acyl-carrier protein] + L-Alanine <=> 8-Amino-7-oxononanoate + Acyl-carrier protein + CO2 (R10124, EC 2.3.1.47). Catalysed by 8-amino-7-oxononanoate synthase: AU39_03840.
(2) New starting compound: Pimeloyl-CoA => 8-Amino-7-oxononanoate. Pimeloyl-CoA + L-Alanine <=> 8-Amino-7-oxononanoate + CoA + CO2 (R03210, EC 2.3.1.47). Catalysed by 8-amino-7-oxononanoate synthase: AU39_03840.
(3) 8-Amino-7-oxononanoate => 7,8-Diaminononanoate. S-Adenosyl-L-methionine + 8-Amino-7-oxononanoate <=> S-Adenosyl-4-methylthio-2-oxobutanoate + 7,8-Diaminononanoate (R03231, EC 2.6.1.62). Catalysed by adenosylmethionine---8-amino-7-oxononanoate aminotransferase: AU39_03830.
(4) 7,8-Diaminononanoate => Dethiobiotin. ATP + 7,8-Diaminononanoate + CO2 <=> ADP + Orthophosphate + Dethiobiotin (R03182, EC 6.3.3.3). Catalysed by dethiobiotin synthetase: bioD (AU39_03850), AU39_08075.
(5) Dethiobiotin => Biotin. Dethiobiotin + Sulfur donor + 2 S-Adenosyl-L-methionine + 2 e- + 2 H+ <=> Biotin + 2 L-Methionine + 2 5'-Deoxyadenosine (R01078, EC 2.8.1.6). Catalysed by biotin synthase: AU39_03835.

[Molybdenum cofactor biosynthesis, GTP => molybdenum cofactor (module M00880, complete in this genome)]
(1) GTP => (8S)-3',8-Cyclo-7,8-dihydroguanosine 5'-triphosphate. GTP + S-Adenosyl-L-methionine + Reduced acceptor <=> (8S)-3',8-Cyclo-7,8-dihydroguanosine 5'-triphosphate + 5'-Deoxyadenosine + L-Methionine + Acceptor (R09394, EC 4.1.99.22). Catalysed by GTP 3',8-cyclase: moaA (AU39_03870).
(2) (8S)-3',8-Cyclo-7,8-dihydroguanosine 5'-triphosphate => Precursor Z. (8S)-3',8-Cyclo-7,8-dihydroguanosine 5'-triphosphate + H2O <=> Precursor Z + Diphosphate (R11372, EC 4.6.1.17). Catalysed by cyclic pyranopterin monophosphate synthase: moaC (AU39_03880).
(3) Precursor Z => Molybdopterin. Precursor Z + 2 Thiocarboxy-[sulfur-carrier protein] <=> Molybdopterin + 2 Sulfur-carrier protein (R09395, EC 2.8.1.12). Catalysed by molybdopterin synthase catalytic subunit: moaE (AU39_03890).
(4) Molybdopterin => Adenylated molybdopterin. ATP + Molybdopterin <=> Diphosphate + Adenylated molybdopterin (R09726, EC 2.7.7.75). Catalysed by molybdopterin adenylyltransferase: AU39_03875; molybdopterin adenylyltransferase: mogA (AU39_00030).
(5) Adenylated molybdopterin => Molybdoenzyme molybdenum cofactor. Adenylated molybdopterin + Molybdate <=> Molybdoenzyme molybdenum cofactor + AMP + H2O (R09735, EC 2.10.1.1). Catalysed by molybdopterin molybdotransferase: AU39_04100.

[Adenine ribonucleotide biosynthesis, IMP => ADP,ATP (module M00049, complete in this genome)]
(1) IMP => N6-(1,2-Dicarboxyethyl)-AMP. GTP + IMP + L-Aspartate <=> GDP + Orthophosphate + N6-(1,2-Dicarboxyethyl)-AMP (R01135, EC 6.3.4.4). Catalysed by adenylosuccinate synthase: AU39_21390.
(2) N6-(1,2-Dicarboxyethyl)-AMP => AMP. N6-(1,2-Dicarboxyethyl)-AMP <=> Fumarate + AMP (R01083, EC 4.3.2.2). Catalysed by adenylosuccinate lyase: AU39_09420.
(3) AMP => ADP. ATP + AMP <=> 2 ADP (R00127, EC 2.7.4.3). Catalysed by adenylate kinase: adk (AU39_02390).
(4) ADP => ATP. ATP + NDP <=> ADP + Nucleoside triphosphate (R00331, EC 2.7.4.6). Catalysed by nucleoside-diphosphate kinase: AU39_12710.

[Lipoic acid biosynthesis, plants and bacteria, octanoyl-ACP => dihydrolipoyl-E2/H (module M00881, complete in this genome)]
(1) Octanoyl-[acp] => [Lipoyl-carrier protein E2]-N6-octanoyl-L-lysine. Octanoyl-[acp] + Lipoyl-carrier protein E2 <=> [Lipoyl-carrier protein E2]-N6-octanoyl-L-lysine + Acyl-carrier protein (R12427, EC 2.3.1.181). Catalysed by lipoyl(octanoyl) transferase: AU39_03090.
(2) [Lipoyl-carrier protein E2]-N6-octanoyl-L-lysine => Enzyme N6-(dihydrolipoyl)lysine. [Lipoyl-carrier protein E2]-N6-octanoyl-L-lysine + [Fe-S] cluster scaffold protein carrying a [4Fe-4S]2+ cluster + 2 S-Adenosyl-L-methionine + 2 Reduced [2Fe-2S] ferredoxin + 8 H+ <=> Enzyme N6-(dihydrolipoyl)lysine + [Fe-S] cluster scaffold protein + 2 Hydrogen sulfide + 4 Fe2+ + 2 L-Methionine + 2 5'-Deoxyadenosine + 2 Oxidized [2Fe-2S] ferredoxin (R12423, EC 2.8.1.8). Catalysed by lipoyl synthase: AU39_03080.
(3) From the substrate of step 1: Octanoyl-[acp] => [Glycine cleavage system H]-N6-octanoyl-L-lysine. Octanoyl-[acp] + Glycine cleavage system H <=> [Glycine cleavage system H]-N6-octanoyl-L-lysine + Acyl-carrier protein (R12428, EC 2.3.1.181). Catalysed by lipoyl(octanoyl) transferase: AU39_03090.
(4) [Glycine cleavage system H]-N6-octanoyl-L-lysine => Dihydrolipoylprotein. [Glycine cleavage system H]-N6-octanoyl-L-lysine + [Fe-S] cluster scaffold protein carrying a [4Fe-4S]2+ cluster + 2 S-Adenosyl-L-methionine + 2 Reduced [2Fe-2S] ferredoxin + 8 H+ <=> Dihydrolipoylprotein + [Fe-S] cluster scaffold protein + 2 Hydrogen sulfide + 4 Fe2+ + 2 L-Methionine + 2 5'-Deoxyadenosine + 2 Oxidized [2Fe-2S] ferredoxin (R12424, EC 2.8.1.8). Catalysed by lipoyl synthase: AU39_03080.

[Glutathione biosynthesis, glutamate => glutathione (module M00118, complete in this genome)]
(1) L-Glutamate => gamma-L-Glutamyl-L-cysteine. ATP + L-Glutamate + L-Cysteine <=> ADP + Orthophosphate + gamma-L-Glutamyl-L-cysteine (R00894, EC 6.3.2.2). Catalysed by glutamate---cysteine ligase: AU39_13520.
(2) gamma-L-Glutamyl-L-cysteine => Glutathione. ATP + gamma-L-Glutamyl-L-cysteine + Glycine <=> ADP + Orthophosphate + Glutathione (R00497, EC 6.3.2.3). Catalysed by glutathione synthase: AU39_14935.

[Cobalamin biosynthesis, anaerobic, uroporphyrinogen III => sirohydrochlorin => cobyrinate a,c-diamide (module M00924, partly present)]
(1) Uroporphyrinogen III => Precorrin 2. Reaction R03194 (cysG, AU39_19320), as in step 6 of module M00846.
(2) Precorrin 2 => Sirohydrochlorin. Reaction R03947 (cysG), as in step 7 of module M00846.
(3) Sirohydrochlorin => Cobalt-sirohydrochlorin. Sirohydrochlorin + Cobalt ion <=> Cobalt-sirohydrochlorin + 2 H+ (R05807, EC 4.99.1.3). Catalysed by sirohydrochlorin cobaltochelatase: AU39_10220.
(4) Cobalt-sirohydrochlorin => Cobalt-factor III. Cobalt-sirohydrochlorin + S-Adenosyl-L-methionine <=> Cobalt-factor III + S-Adenosyl-L-homocysteine (R05808, EC 2.1.1.151). Catalysed by precorrin-2/cobalt-factor-2 C20-methyltransferase: AU39_10215.
(5) Cobalt-factor III => Cobalt-precorrin 4. S-Adenosyl-L-methionine + Cobalt-factor III + Reduced acceptor <=> S-Adenosyl-L-homocysteine + Cobalt-precorrin 4 + Acceptor (R11580, EC 2.1.1.272). Catalysed by precorrin-3B C17-methyltransferase / cobalt-factor III methyltransferase: cbiH (AU39_10230).
(6) Cobalt-precorrin 4 => Cobalt-precorrin 5A. Cobalt-precorrin 4 + S-Adenosyl-L-methionine <=> Cobalt-precorrin 5A + S-Adenosyl-L-homocysteine (R05810, EC 2.1.1.271). Catalysed by precorrin-4/cobalt-precorrin-4 C11-methyltransferase: cbiF (AU39_10240).
(7) Cobalt-precorrin 5A => Cobalt-precorrin 5B. Cobalt-precorrin 5A + H2O <=> Cobalt-precorrin 5B + Acetaldehyde (R07772, EC 3.7.1.12). Catalysed by cobalt-precorrin 5A hydrolase: AU39_10235.
(8) Cobalt-precorrin 5B => Cobalt-precorrin 6. Cobalt-precorrin 5B + S-Adenosyl-L-methionine <=> Cobalt-precorrin 6 + S-Adenosyl-L-homocysteine (R07773, EC 2.1.1.195). Catalysed by cobalt-precorrin-5B (C1)-methyltransferase: cbiD (AU39_10255).
(9) Cobalt-precorrin 6 => Cobalt-dihydro-precorrin 6. Cobalt-precorrin 6 + NADH + H+ <=> Cobalt-dihydro-precorrin 6 + NAD+ (R05812, EC 1.3.1.106). Catalysed by precorrin-6A/cobalt-precorrin-6A reductase: AU39_10225.
(10) Cobalt-dihydro-precorrin 6 => Cobalt-precorrin 7. Cobalt-dihydro-precorrin 6 + S-Adenosyl-L-methionine <=> Cobalt-precorrin 7 + S-Adenosyl-L-homocysteine + CO2 (R07774, EC 2.1.1.196). Catalysed by cobalt-precorrin-6B (C15)-methyltransferase: AU39_10245.
(11) Cobalt-precorrin 7 => Cobalt-precorrin 8. Cobalt-precorrin 7 + S-Adenosyl-L-methionine <=> Cobalt-precorrin 8 + S-Adenosyl-L-homocysteine (R07775, EC 2.1.1.289). Catalysed by cobalt-precorrin-7 (C5)-methyltransferase: AU39_10250.
(12) Cobalt-precorrin 8 <=> Cobyrinate (R05814, EC 5.4.99.60). Catalysed by precorrin-8X/cobalt-precorrin-8 methylmutase: cbiC (AU39_10260).
(13) Cobyrinate => Cob(II)yrinate a,c diamide. Cobyrinate + 2 L-Glutamine + 2 ATP + 2 H2O <=> Cob(II)yrinate a,c diamide + 2 L-Glutamate + 2 ADP + 2 Orthophosphate (R05815, EC 6.3.5.11). Catalysed by cobyrinic acid a,c-diamide synthase: AU39_10270.

[Cobalamin biosynthesis, aerobic, uroporphyrinogen III => precorrin 2 => cobyrinate a,c-diamide (module M00925, partly present)]
(1) Uroporphyrinogen III => Precorrin 2. Reaction R03194 (cysG, AU39_19320), as in step 6 of module M00846.
(2) Precorrin 2 => Precorrin 3A. S-Adenosyl-L-methionine + Precorrin 2 <=> S-Adenosyl-L-homocysteine + Precorrin 3A + H+ (R03948, EC 2.1.1.130). Catalysed by precorrin-2/cobalt-factor-2 C20-methyltransferase: AU39_10215.
(3) Precorrin 3A => Precorrin 3B. Reaction R05217. No gene is listed for this step.
(4) Precorrin 3B => Precorrin 4. S-Adenosyl-L-methionine + Precorrin 3B <=> S-Adenosyl-L-homocysteine + Precorrin 4 (R05180, EC 2.1.1.131). Catalysed by precorrin-3B C17-methyltransferase / cobalt-factor III methyltransferase: cbiH.
(5) Precorrin 4 => Precorrin 5. S-Adenosyl-L-methionine + Precorrin 4 <=> S-Adenosyl-L-homocysteine + Precorrin 5 (R05181, EC 2.1.1.133). Catalysed by precorrin-4/cobalt-precorrin-4 C11-methyltransferase: cbiF.
(6) Precorrin 5 => Precorrin 6X. Reaction R05219. No gene is listed for this step.
(7) Precorrin 6X => Precorrin 6Y. Precorrin 6Y + NADP+ <=> Precorrin 6X + NADPH + H+ (R05150, EC 1.3.1.54). Catalysed by precorrin-6A/cobalt-precorrin-6A reductase: AU39_10225.
(8) Precorrin 6Y => Precorrin 8X. Reaction R05149. No gene is listed for this step.
(9) Precorrin 8X <=> Hydrogenobyrinate (R05177, EC 5.4.99.61). Catalysed by precorrin-8X/cobalt-precorrin-8 methylmutase: cbiC.
(10) Hydrogenobyrinate => Hydrogenobyrinate a,c diamide. Hydrogenobyrinate + 2 L-Glutamine + 2 ATP + 2 H2O <=> Hydrogenobyrinate a,c diamide + 2 Orthophosphate + 2 L-Glutamate + 2 ADP (R05224, EC 6.3.5.9). Catalysed by cobyrinic acid a,c-diamide synthase: AU39_10270.
(11) Hydrogenobyrinate a,c diamide => Cob(II)yrinate a,c diamide. Reaction R05227. No gene is listed for this step.

[C1-unit interconversion, prokaryotes (module M00140, partly present)]
(1) Tetrahydrofolate => 5,10-Methylenetetrahydrofolate. 5,10-Methylenetetrahydrofolate + Glycine + H2O <=> Tetrahydrofolate + L-Serine (R00945, EC 2.1.2.1). Catalysed by glycine hydroxymethyltransferase: AU39_12855, glyA (AU39_20175).
(2) 5,10-Methylenetetrahydrofolate <=> 5,10-Methenyltetrahydrofolate. 5,10-Methylenetetrahydrofolate + NADP+ <=> 5,10-Methenyltetrahydrofolate + NADPH (R01220, EC 1.5.1.5). Catalysed by methylenetetrahydrofolate dehydrogenase (NADP+) / methenyltetrahydrofolate cyclohydrolase: AU39_02665.
(3) 5,10-Methenyltetrahydrofolate <=> 10-Formyltetrahydrofolate. 5,10-Methenyltetrahydrofolate + H2O <=> 10-Formyltetrahydrofolate + H+ (R01655, EC 3.5.4.9). Catalysed by methylenetetrahydrofolate dehydrogenase (NADP+) / methenyltetrahydrofolate cyclohydrolase: AU39_02665.
(4) 10-Formyltetrahydrofolate => Tetrahydrofolate. Reaction R00943. No gene is listed for this step.

[Further reactions]
  Coproporphyrin III => Fe-coproporphyrin III. Fe-coproporphyrin III + 2 H+ <=> Coproporphyrin III + Fe2+ (R11329, EC 4.99.1.9). Catalysed by protoporphyrin/coproporphyrin ferrochelatase: AU39_02395.
  D-Fructose 6-phosphate => D-Mannose 6-phosphate. D-Mannose 6-phosphate <=> D-Fructose 6-phosphate (R00772, EC 5.3.1.8). Catalysed by mannose-6-phosphate isomerase: AU39_08195.
  D-Glucose 1-phosphate => UDP-glucose. UTP + D-Glucose 1-phosphate <=> Diphosphate + UDP-glucose (R00289, EC 2.7.7.9). Catalysed by UTP--glucose-1-phosphate uridylyltransferase: AU39_06610, AU39_10595.
  UDP-glucose => UDP-glucuronate. UDP-glucose + H2O + 2 NAD+ <=> UDP-glucuronate + 2 NADH + 2 H+ (R00286, EC 1.1.1.22). Catalysed by UDPglucose 6-dehydrogenase: AU39_10500.
  8-Amino-7-(carboxyamino)nonanoate => Dethiobiotin. 8-Amino-7-(carboxyamino)nonanoate + ATP <=> Dethiobiotin + ADP + Orthophosphate (R12934, EC 6.3.3.3). Catalysed by dethiobiotin synthetase: bioD, AU39_08075.
  Chorismate => 4-Amino-4-deoxychorismate. Chorismate + L-Glutamine <=> 4-Amino-4-deoxychorismate + L-Glutamate (R01716, EC 2.6.1.85). Catalysed by para-aminobenzoate synthetase component II: AU39_17015; para-aminobenzoate synthetase component I: pabB (AU39_06230).
  4-Amino-4-deoxychorismate => 4-Aminobenzoate. 4-Amino-4-deoxychorismate <=> 4-Aminobenzoate + Pyruvate (R05553, EC 4.1.3.38). Catalysed by 4-amino-4-deoxychorismate lyase: AU39_09590.
  Phylloquinone => Phylloquinol. Phylloquinone + NADH + H+ <=> Phylloquinol + NAD+ (R03816, EC 1.6.5.2). Catalysed by NAD(P)H dehydrogenase (quinone): AU39_05055; NAD(P)H dehydrogenase (quinone): AU39_21570.
  Heme => Heme O. Heme + H2O + trans,trans-Farnesyl diphosphate <=> Heme O + Diphosphate (R07411, EC 2.5.1.141). Catalysed by heme o synthase: AU39_02150.
  GTP => 7,8-Dihydroneopterin 3'-triphosphate. GTP + H2O <=> 7,8-Dihydroneopterin 3'-triphosphate + Formate (R00424, EC 3.5.4.16). Catalysed by GTP cyclohydrolase IA: folE.
  7,8-Dihydroneopterin 3'-triphosphate => 6-Pyruvoyltetrahydropterin. 7,8-Dihydroneopterin 3'-triphosphate <=> 6-Pyruvoyltetrahydropterin + Triphosphate (R04286, EC 4.2.3.12). Catalysed by 6-pyruvoyltetrahydropterin/6-carboxytetrahydropterin synthase: AU39_14170.
  4-Methyl-5-(2-phosphooxyethyl)thiazole + 4-Amino-5-hydroxymethyl-2-methylpyrimidine diphosphate => Thiamin monophosphate. 4-Amino-5-hydroxymethyl-2-methylpyrimidine diphosphate + 4-Methyl-5-(2-phosphooxyethyl)thiazole <=> Diphosphate + Thiamin monophosphate (R03223, EC 2.5.1.3). Catalysed by thiamine-phosphate pyrophosphorylase: AU39_20470.
  Menaquinone => Menaquinol. Menaquinone + H+ + NADH <=> Menaquinol + NAD+ (R02964, EC 1.6.5.2). Catalysed by NAD(P)H dehydrogenase (quinone): AU39_05055; NAD(P)H dehydrogenase (quinone): AU39_21570.
  NAD+ => NADP+. ATP + NAD+ <=> ADP + NADP+ (R00104, EC 2.7.1.23). Catalysed by NAD+ kinase: ppnK (AU39_13210).
  6-Hydroxymethyl-7,8-dihydropterin diphosphate => N-[(7,8-Dihydropterin-6-yl)methyl]-4-(beta-D-ribofuranosyl)aniline 5'-phosphate. 6-Hydroxymethyl-7,8-dihydropterin diphosphate + 4-(beta-D-Ribofuranosyl)aniline 5'-phosphate <=> N-[(7,8-Dihydropterin-6-yl)methyl]-4-(beta-D-ribofuranosyl)aniline 5'-phosphate + Diphosphate (R10339, EC 2.5.1.105). Catalysed by 7,8-dihydropterin-6-yl-methyl-4-(beta-D-ribofuranosyl)aminobenzene 5'-phosphate synthase: AU39_14175.
  Dihydrofolate <=> Folate. Dihydrofolate + NAD+ <=> Folate + NADH + H+ (R02235, EC 1.5.1.3). Catalysed by dihydrofolate reductase: folA.
  Folate => Tetrahydrofolate. Tetrahydrofolate + 2 NAD+ <=> Folate + 2 NADH + 2 H+ (R00937, EC 1.5.1.3). Catalysed by dihydrofolate reductase: folA.
  Tetrahydrofolate <=> THF-L-glutamate. ATP + Tetrahydrofolate + L-Glutamate <=> ADP + Orthophosphate + THF-L-glutamate (R00942, EC 6.3.2.17). Catalysed by dihydrofolate synthase / folylpolyglutamate synthase: AU39_11885.
  Folate => Tetrahydrofolate. Tetrahydrofolate + 2 NADP+ <=> Folate + 2 NADPH + 2 H+ (R00940, EC 1.5.1.3). Catalysed by dihydrofolate reductase: folA.
  Dihydrofolate <=> Folate. Dihydrofolate + NADP+ <=> Folate + NADPH + H+ (R02236, EC 1.5.1.3). Catalysed by dihydrofolate reductase: folA.
  4-Amino-5-hydroxymethyl-2-methylpyrimidine => 4-Amino-2-methyl-5-(phosphooxymethyl)pyrimidine. ATP + 4-Amino-5-hydroxymethyl-2-methylpyrimidine <=> ADP + 4-Amino-2-methyl-5-(phosphooxymethyl)pyrimidine (R03471, EC 2.7.1.49). Catalysed by hydroxymethylpyrimidine/phosphomethylpyrimidine kinase: AU39_10820.
  5-(2-Hydroxyethyl)-4-methylthiazole => 4-Methyl-5-(2-phosphooxyethyl)thiazole. ATP + 5-(2-Hydroxyethyl)-4-methylthiazole <=> ADP + 4-Methyl-5-(2-phosphooxyethyl)thiazole (R04448, EC 2.7.1.50). Catalysed by hydroxyethylthiazole kinase: AU39_10825.
  Enzyme N6-(dihydrolipoyl)lysine <=> Enzyme N6-(lipoyl)lysine. Enzyme N6-(dihydrolipoyl)lysine + NAD+ <=> Enzyme N6-(lipoyl)lysine + NADH + H+ (R07618, EC 1.8.1.4). Catalysed by dihydrolipoyl dehydrogenase: AU39_00780.
  Pyridoxal <=> Pyridoxal phosphate. ATP + Pyridoxal <=> ADP + Pyridoxal phosphate (R00174, EC 2.7.1.35). Catalysed by pyridoxine kinase: AU39_08280, pdxK (AU39_12270).
  L-Methionine => S-Adenosyl-L-methionine. Orthophosphate + Diphosphate + S-Adenosyl-L-methionine <=> ATP + L-Methionine + H2O (R00177, EC 2.5.1.6). Catalysed by S-adenosylmethionine synthetase: AU39_14910.
  Nicotinamide => Nicotinate. Nicotinamide + H2O <=> Nicotinate + Ammonia (R01268, EC 3.5.1.19). Catalysed by nicotinamidase/pyrazinamidase: AU39_09065.
  Nicotinate => Nicotinate D-ribonucleotide. Nicotinate D-ribonucleotide + Diphosphate + ADP + Orthophosphate <=> Nicotinate + 5-Phospho-alpha-D-ribose 1-diphosphate + ATP + H2O + H+ (R01724, EC 6.3.4.21). Catalysed by nicotinate phosphoribosyltransferase: AU39_04695.
  Cob(I)alamin => Cobamide coenzyme. ATP + Cob(I)alamin <=> Triphosphate + Cobamide coenzyme (R01492, EC 2.5.1.154, 2.5.1.17). Catalysed by ethanolamine utilization cobalamin adenosyltransferase: AU39_12425; cob(I)alamin adenosyltransferase: AU39_06770.
  Pyridoxine <=> Pyridoxine phosphate. ATP + Pyridoxine <=> ADP + Pyridoxine phosphate (R01909, EC 2.7.1.35). Catalysed by pyridoxine kinase: AU39_08280, pdxK.
  L-Cysteine => [Enzyme]-S-sulfanylcysteine. [Enzyme]-cysteine + L-Cysteine <=> [Enzyme]-S-sulfanylcysteine + L-Alanine (R07460, EC 2.8.1.7). Catalysed by cysteine desulfurase: AU39_12795.
  Octanoic acid => [Lipoyl-carrier protein E2]-N6-octanoyl-L-lysine. ATP + Octanoic acid + Lipoyl-carrier protein E2 <=> [Lipoyl-carrier protein E2]-N6-octanoyl-L-lysine + AMP + Diphosphate (R12429, EC 6.3.1.20). Catalysed by lipoate---protein ligase: lplA (AU39_22400).
  7,8-Dihydrobiopterin => Tetrahydrobiopterin. Tetrahydrobiopterin + NADP+ <=> 7,8-Dihydrobiopterin + NADPH + H+ (R11765, EC 1.5.1.3). Catalysed by dihydrofolate reductase: folA.
  THF-polyglutamate <=> THF-polyglutamate. ATP + THF-polyglutamate(n) + L-Glutamate <=> ADP + Orthophosphate + THF-polyglutamate(n+1) (R04241, EC 6.3.2.17). Catalysed by dihydrofolate synthase / folylpolyglutamate synthase: AU39_11885.

[Other genes on the map]
  AU39_16020: 2-(all-trans-polyprenyl)phenol 6-hydroxylase (prephenate) accessory factor UbiT [K24843]

[Modules complete in this genome]
  Riboflavin biosynthesis, plants and bacteria, GTP => riboflavin/FMN/FAD (M00125)
  Tetrahydrofolate biosynthesis, GTP => THF (M00126)
  Thiamine biosynthesis, prokaryotes, AIR (+ DXP/tyrosine) => TMP/TPP (M00127)
  Adenine ribonucleotide biosynthesis, IMP => ADP,ATP (M00049)
  De novo pyrimidine biosynthesis, glutamine (+ PRPP) => UMP (M00051)
  Pyrimidine ribonucleotide biosynthesis, UMP => UDP/UTP,CDP/CTP (M00052)
  NAD biosynthesis, aspartate => quinolinate => NAD (M00115)
  Menaquinone biosynthesis, chorismate (+ polyprenyl-PP) => menaquinol (M00116)
  Ubiquinone biosynthesis, prokaryotes, chorismate (+ polyprenyl-PP) => ubiquinol (M00117)
  Glutathione biosynthesis, glutamate => glutathione (M00118)
  Pantothenate biosynthesis, valine/L-aspartate => pantothenate (M00119)
  Coenzyme A biosynthesis, pantothenate => CoA (M00120)
  Heme biosynthesis, plants and bacteria, glutamate => heme (M00121)
  Cobalamin biosynthesis, cobyrinate a,c-diamide => cobalamin (M00122)
  Biotin biosynthesis, pimeloyl-ACP/CoA => biotin (M00123)
  Pyridoxal phosphate biosynthesis, erythrose-4P => pyridoxal-P (M00124)
  Pimeloyl-ACP biosynthesis, BioC-BioH pathway, malonyl-ACP => pimeloyl-ACP (M00572)
  Siroheme biosynthesis, glutamyl-tRNA => siroheme (M00846)
  Lipoic acid biosynthesis, plants and bacteria, octanoyl-ACP => dihydrolipoyl-E2/H (M00881)
  Molybdenum cofactor biosynthesis, GTP => molybdenum cofactor (M00880)
  Ubiquinone biosynthesis, O2-independent, prokaryotes, chorismate (+ polyprenyl-PP) => ubiquinol (M00989)
